Fatty acid oxidation in Salmonella enterica subsp enterica serovar Enteritidis str CVM 76 3618
Subsystem of AGORA2 Salmonella enterica subsp enterica serovar Enteritidis str CVM 76 3618, a genome-scale metabolic model of Salmonella enterica subsp enterica serovar Enteritidis str CVM 76 3618, version 2.01. It holds 10 reactions and 7 genes.

- Acetyl-CoA + Butanoyl-CoA ⇌ 3-Oxohexanoyl-CoA + CoA in the cytosol. acetyl-CoA C-acyltransferase (butanoyl-CoA) (r) (EC 2.3.1.16), encoded by (SEEE3618_RS37295 or SEEE3618_RS30060) or (SEEE3618_RS37295 or SEEE3618_RS30060 or SEEE3618_RS35450).
- Acetyl-CoA + Hexanoyl-CoA (n-C6:0CoA) ⇌ 3-Oxooctanoyl-CoA + CoA in the cytosol. acetyl-CoA C-acyltransferase (hexanoyl-CoA) (r) (EC 2.3.1.16), encoded by SEEE3618_RS30060 or SEEE3618_RS37295.
- Acetyl-CoA + Octanoyl-CoA (n-C8:0CoA) ⇌ 3-Oxodecanoyl-CoA + CoA in the cytosol. acetyl-CoA C-acyltransferase (octanoyl-CoA) (r) (EC 2.3.1.16), encoded by SEEE3618_RS30060 or SEEE3618_RS37295.
- Acetyl-CoA + Decanoyl-CoA (n-C10:0CoA) ⇌ 3-Oxododecanoyl-CoA + CoA in the cytosol. acetyl-CoA C-acyltransferase (decanoyl-CoA) (r) (EC 2.3.1.16), encoded by SEEE3618_RS37295 or SEEE3618_RS30060.
- Acetyl-CoA + Dodecanoyl-CoA (n-C12:0CoA) ⇌ 3-Oxotetradecanoyl-CoA + CoA in the cytosol. acetyl-CoA C-acyltransferase (dodecanoyl-CoA) (r) (EC 2.3.1.16), encoded by SEEE3618_RS30060 or SEEE3618_RS37295.
- Acetyl-CoA + Tetradecanoyl-CoA (n-C14:0CoA) ⇌ 3-oxopalmitoyl-CoA(4-) + CoA in the cytosol. acetyl-CoA C-acyltransferase (tetradecanoyl-CoA) (r) (EC 2.3.1.16), encoded by SEEE3618_RS37295 or SEEE3618_RS30060.
- acyl carrier protein + Acetyl-CoA ⇌ Acetyl-ACP + CoA in the cytosol. Acetyl Coenzyme A Acp Transacylase (EC 2.3.1.38), encoded by SEEE3618_RS43145 and SEEE3618_RS43125.
- gamma-butyrobetainyl-CoA + NAD+ ⇌ crotonobetainyl-CoA + H+ + NADH in the cytosol. Butyrobetainyl-CoA conversion to crotonobetainyl-CoA, no gene assigned.
- L-Carnitine + crotonobetainyl-CoA ⇌ L-Carnitinyl-CoA + crotonobetaine in the cytosol. crotonobetainyl-CoA: carnitine CoA transferase (EC 2.8.3.21), encoded by SEEE3618_RS28110.
- acyl carrier protein + Malonyl-CoA ⇌ CoA + Malonyl-[acyl-carrier protein] in the cytosol. Malonyl Coenzyme A-Acp Transacylase (EC 2.3.1.85), encoded by SEEE3618_RS43140.

Genes: SEEE3618_RS37295, SEEE3618_RS30060, SEEE3618_RS35450, SEEE3618_RS43145, SEEE3618_RS43125, SEEE3618_RS28110, SEEE3618_RS43140